A KEGG organism pathway
Organism: Enterobacter hormaechei subsp. xiangfangensis (Prokaryotes > Bacteria > Enterobacteria > Enterobacter)
Derived from the reference map by orthology, which does not show that the pathway is active here.

## Interactions and regulation (reference wiring, genes placed by orthology)
* UDPMurNAc(oyl-L-Ala-D-gamma-Glu-L-Lys-D-Ala-D-Ala) inhibits BFV63_01980 [ampR].
* BFV63_07545 [ompF] activates beta-Lactam antibiotics.
* beta-Lactam antibiotics inhibits BFV63_20435 [mrcA], BFV63_06080 [mrdA], BFV63_03610 [ftsI]/BFV63_13110 [ftsI] and the complex of BFV63_05125 [acrB]/BFV63_05595 [acrB] + BFV63_05130 [acrA]/BFV63_05590 [acrA] + BFV63_18785 [tolC]/BFV63_10600 [oprM]/BFV63_14685 [oprM].
* beta-Lactam antibiotics indirectly activates BFV63_04920 [ampG] and oppB group (oppB, BFV63_07720 [oppA], BFV63_11965 [oppA], BFV63_12385 [oppA], BFV63_12375 [oppC], BFV63_12370 [oppD], BFV63_12365 [oppF]).
* oppB group indirectly activates BFV63_08270 [nagZ].
* BFV63_04920 [ampG] indirectly activates BFV63_08270 [nagZ].
* BFV63_08270 [nagZ] indirectly inhibits BFV63_01980 [ampR].
* BFV63_14960 [ompC] activates beta-Lactam antibiotics.
* BFV63_01975 [blaACT_MIR] inhibits beta-Lactam antibiotics.

## Genes
* BFV63_07545: phosphoporin PhoE [K09476]
* BFV63_14960: porin OmpC [K09475]
* BFV63_04920: muropeptide transporter AmpG [K08218]
* BFV63_08270: beta-N-acetylhexosaminidase [K01207; EC 3.2.1.52]
* BFV63_01980: LysR family transcriptional regulator [K17850]
* BFV63_07720: oligopeptide ABC transporter substrate-binding protein OppA [K15580]
* BFV63_11965: oligopeptide ABC transporter substrate-binding protein OppA [K15580]
* BFV63_12385: oligopeptide ABC transporter substrate-binding protein OppA [K15580]
* oppB (BFV63_12380): oligopeptide transporter permease [K15581]
* BFV63_12375: peptide ABC transporter permease [K15582]
* BFV63_12370: oligopeptide ABC transporter ATP-binding protein OppD [K15583]
* BFV63_12365: oligopeptide ABC transporter ATP-binding protein OppF [K10823]
* BFV63_05130: efflux transporter periplasmic adaptor subunit [K03585]
* BFV63_05590: efflux transporter periplasmic adaptor subunit [K03585]
* BFV63_05125: aminoglycoside/multidrug transporter permease [K18138]
* BFV63_05595: multidrug RND transporter [K18138]
* BFV63_10600: transporter [K18139]
* BFV63_14685: multidrug transporter permease [K18139]
* BFV63_18785: outer membrane channel protein TolC [K12340]
* BFV63_20435: carboxypeptidase/penicillin-binding protein 1A [K05366; EC 2.4.99.28, 3.4.16.4]
* BFV63_06080: penicillin-binding protein 2 [K05515; EC 3.4.16.4]
* BFV63_03610: peptidoglycan glycosyltransferase FtsI [K03587; EC 3.4.16.4]
* BFV63_13110: peptidoglycan synthase [K03587; EC 3.4.16.4]
* BFV63_01975: class C beta-lactamase [K19215; EC 3.5.2.6]

The pathway described above: beta-Lactam resistance - Enterobacter hormaechei subsp. xiangfangensis
KEGG pathway exf01501
Class: Human Diseases > Drug resistance: antimicrobial
